Peptidoglycan biosynthesis in Geobacter metallireducens
Subsystem of Geobacter metallireducens GS-15_GCF_000012925.1.seed (wupeng1998/PEAR), a genome-scale metabolic model of Geobacter metallireducens. It holds 7 reactions and 6 genes.
The model file names no subsystems; reactions are grouped by the subsystem or pathway that their identifiers have in BiGG, VMH, KEGG or MetaCyc, so a group may be only a fragment of its pathway.

1. UDP-N-acetylmuramoyl-L-alanyl-D-glutamyl-L-lysine:alanyl-D-alanine, EC 6.3.2.10
   ATP + Ala-Ala + UDP-N-acetylmuramoyl-L-alanyl-gamma-D-glutamyl-L-lysine => ADP + Phosphate + H+ + UDPMurAc(oyl-L-Ala-D-gamma-Glu-L-Lys-D-Ala-D-Ala)  (cytosol)
   Genes: WP_004512380.1

2. UDPMurAc(oyl-L-Ala-D-gamma-Glu-L-Lys-D-Ala-D-Ala):undecaprenyl-phosphate phospho-N-acetylmuramoyl-pentapeptide-transferase, EC 2.7.8.13
   Undecaprenylphosphate + UDPMurAc(oyl-L-Ala-D-gamma-Glu-L-Lys-D-Ala-D-Ala) <=> UMP + MurAc(oyl-L-Ala-D-gamma-Glu-L-Lys-D-Ala-D-Ala)-diphospho- undecaprenol  (cytosol)
   Genes: WP_004512381.1

3. UDP-N-acetylmuramoyl-L-alanyl-gamma-D-glutamyl-meso-2,6-diaminopimeloyl-D-alanyl-D-alanine:undecaprenyl-phosphate phospho-N-acetylmuramoyl-pentapeptide-transferase, EC 2.7.8.13
   Undecaprenylphosphate + UDP-N-acetylmuramoyl-L-alanyl-D-glutamyl-6-carboxy-L-lysyl-D-alanyl- D-alanine <=> UMP + Undecaprenyl-diphospho-N-acetylmuramoyl-L-alanyl-D-glutamyl-meso-2-6-diaminopimeloyl-D-alanyl-D-alanine  (cytosol)
   Genes: WP_004512381.1

4. UDP-N-acetyl-D-glucosamine:undecaprenyl-diphospho-N-acetylmuramoyl-L-alanyl-gamma-D-glutamyl-meso-2,6-diaminopimeloyl-D-alanyl-D-alanine 4-beta-N-acetylglucosaminlytransferase, EC 2.4.1.227
   UDP-N-acetylglucosamine + Undecaprenyl-diphospho-N-acetylmuramoyl-L-alanyl-D-glutamyl-meso-2-6-diaminopimeloyl-D-alanyl-D-alanine <=> UDP + Undecaprenyl-diphospho-N-acetylmuramoyl--N-acetylglucosamine-L-ala-D-glu-meso-2-6-diaminopimeloyl-D-ala-D-ala  (cytosol)
   Genes: WP_004512384.1

5. UDP-N-acetyl-D-glucosamine:N-acetyl-alpha-D-muramyl(oyl-L-Ala-gamma-D-Glu-L-Lys-D-Ala-D-Ala)-diphosphoundecaprenol 4-beta-N-acetylglucosaminlytransferase, EC 2.4.1.227
   UDP-N-acetylglucosamine + MurAc(oyl-L-Ala-D-gamma-Glu-L-Lys-D-Ala-D-Ala)-diphospho- undecaprenol <=> UDP + Undecaprenyl-diphospho-N-acetylmuramoyl-(N-acetylglucosamine)-L-alanyl-gamma-D-glutamyl-L-lysyl-D-alanyl-D-alanine  (cytosol)
   Genes: WP_004512384.1

6. Undecaprenyl-diphospho-N-acetylmuramoyl-(N-acetylglucosamine)-L-alanyl-gamma-D-glutamyl-L-lysyl-D-alanyl-D-alanine:ammonia ligase (ADP-forming), EC 6.3.5.-
   ATP + NH3 + Undecaprenyl-diphospho-N-acetylmuramoyl-(N-acetylglucosamine)-L-alanyl-gamma-D-glutamyl-L-lysyl-D-alanyl-D-alanine => ADP + Phosphate + H+ + Undecaprenyl-diphospho-N-acetylmuramoyl-(N-acetylglucosamine)-L-alanyl-D-isoglutaminyl-L-lysyl-D-alanyl-D-alanine  (cytosol)
   Genes: WP_004513156.1

7. Undecaprenyl-diphosphate phosphohydrolase, EC 3.6.1.27
   H2O + Bactoprenyl diphosphate => Phosphate + 2 H+ + Undecaprenylphosphate  (cytosol)
   Genes: WP_261974568.1 or WP_004514308.1